CfelisWinnie (maureencarey/paradigm): genome-scale metabolic model of an organism or community that the file does not name
File gf_CfelisWinnie.xml in the GitHub repository maureencarey/paradigm.

The model has 1160 reactions, 1089 metabolites and 285 genes. Metabolites by compartment: cytosol 953, extracellular space 123, periplasm 8, mitochondrion 3, compartment g 1, extracellular 1.
The model file names no subsystems; reactions are grouped by the subsystem or pathway that their identifiers have in BiGG, VMH, KEGG or MetaCyc, so a group may be only a fragment of its pathway.

Subsystems (reactions, genes):
- Reactions with no subsystem: 170, 50
- Exchange and demand reactions: 125, 0
- Transport: 94, 22
- Glycerophospholipid metabolism: 73, 13
- Cofactor and Prosthetic Group Biosynthesis: 65, 46
- Nucleotide Salvage Pathway: 64, 36
- Transport, extracellular: 49, 6
- Fatty acid synthesis: 30, 2
- Cell Envelope Biosynthesis: 26, 6
- Alternate Carbon Metabolism: 23, 20
- Glycolysis / Gluconeogenesis: 21, 17
- tRNA charging: 20, 34
- Purine and Pyrimidine Biosynthesis: 19, 21
- Tyrosine, Tryptophan, and Phenylalanine Metabolism: 18, 2
- Glycerolipid metabolism: 14, 4
- Pentose phosphate pathway: 13, 5
- Oxidative Phosphorylation: 13, 16
- Lipids: 13, 5
- Arginine and proline metabolism: 12, 6
- Citric Acid Cycle: 12, 10
- Fatty Acid Metabolism: 12, 4
- N-Glycan biosynthesis: 11, 7
- Membrane Lipid Metabolism: 10, 1
- Phospholipid Biosynthesis: 10, 9
- Cysteine Metabolism: 9, 12
- Tryptophan metabolism: 9, 1
- Fatty acid activation: 8, 3
- Transport, Inner Membrane: 8, 2
- Lysine metabolism: 7, 5
- Fatty acid elongation: 7, 2
- Purine metabolism: 7, 8
- Methionine Metabolism: 6, 5
- Fatty acid biosynthesis: 6, 3
- Sterol Metabolism: 6, 2
- Alanine and Aspartate Metabolism: 5, 3
- Glutamate metabolism: 5, 4
- Cholesterol metabolism: 5, 3
- TCA cycle: 5, 3
- Folate Metabolism: 4, 2
- Glycine, serine and threonine metabolism: 4, 3
- Vitamins & Cofactor Biosynthesis: 4, 1
- Glutathione metabolism: 4, 1
- Pyruvate metabolism: 4, 2
- Nucleotides: 4, 5
- Starch and sucrose metabolism: 4, 2
- Glycine and Serine Metabolism: 4, 1
- Valine, leucine, and isoleucine metabolism: 3, 3
- Histidine metabolism: 3, 2
- Redox Metabolism: 3, 2
- Polyprenyl Metabolism: 3, 2
- Lipid & Cell Wall Metabolism: 3, 2
- Butanoate metabolism: 3, 1
- Drug metabolism - other enzymes: 3, 3
- Membrane bioenergetics: 3, 3
- Fructose and mannose metabolism: 3, 2
- Nitrogen metabolism: 3, 1
- Valine, leucine and isoleucine degradation: 3, 4
- One carbon pool by folate: 3, 1
- Central Metabolism: 3, 1
- Folate biosynthesis: 3, 1
- Phosphoglycerolipid metabolism: 3, 0
- Threonine and Lysine Metabolism: 3, 0
- Lipopolysaccharide Biosynthesis / Recycling: 2, 1
- Biomass and maintenance functions: 2, 4
- Anaplerotic Reactions: 2, 2
- Transport, Mitochondrial: 2, 2
- Teichoic acid biosynthesis: 2, 2
- Gluconeogenesis: 2, 3
- Nucleotide Metabolism: 2, 4
- Pantothenate and CoA biosynthesis: 2, 1
- Fatty Acid Degradation: 2, 2
- Membrane Metabolism: 2, 1
- Methylglyoxal Metabolism: 2, 2
- Carbohydrates and related molecules: 2, 2
- Respiratory chain: 2, 1
- Vitamins and Cofactor Biosynthesis: 2, 2
- Selenoamino acid metabolism: 2, 1
- Aminosugars metabolism: 1, 1
- Ubiquinone Biosynthesis: 1, 1
- Aromatic Compounds Degradation, B Ketoadipate pathway: 1, 1
- Glycerolipid Synthesis: 1, 1
- UTP/CTP de novo Synthesis: 1, 1
- Transport, mitochondria: 1, 1
- Benzoate degradation: 1, 2
- ROS Detoxification: 1, 1
- Cofactor and Prosthetic Group Metabolism: 1, 3
- Riboflavin metabolism: 1, 1
- Energy Metabolism: 1, 2
- Phosphate and sulfur: 1, 1
- Other Amino Acid Metabolism: 1, 1
- Transport, Golgi Apparatus: 1, 1
- Quinone Biosynthesis: 1, 2
- Phenylalanine metabolism: 1, 1
- Nitrite metabolism: 1, 1
- Transport of unknown mechanism: 1, 1
- Terpenoid backbone biosynthesis: 1, 1
- Pyrimidine metabolism: 1, 1
- Glycoprotein Metabolism: 1, 1
- Lipid Metabolism: 1, 1
- Glycolysis: 1, 1
- Thiamin Biosynthesis: 1, 1
- Photosynthesis: 1, 2
- Cofactor biosynthesis: Riboflavin biosynthesis: 1, 1
- Alternate Carbon, Butanediol Metabolism: 1, 3
- Secondary transporters: 1, 0
- ATP-driven transport: 1, 0
- Pyruvate Met: 1, 0
- Pyruvate metabolism;Glyoxylate metabolism: 1, 0
- FUM transport: 1, 0
- Glycolysis/Gluconeogensis/Butanoate metabolism: 1, 0
- Intracellular demand: 1, 0
- Calvin cycle/Pentose phosphate pathway: 1, 0
- Pyridoxine Metabolism: 1, 0
- Arginine and proline metabolism;Urea cycle and metabolism of amino groups: 1, 0
- Amino Acid Metabolism: 1, 0
- Vitamin B6 metabolism: 1, 0
- Phenylalanine, tyrosine and tryptophan biosynthesis: 1, 0

Biomass reaction generic_biomass: 0.1364 L-Alanine + 0.1349 L-Arginine + 0.6245 L-Asparagine + 0.2994 L-Aspartate + 60.01 ATP + 0.0674 L-Cysteine + 0.1353 L-Glutamine + 0.3505 L-Glutamate + 0.1827 Glycine + 0.1063 L-Histidine + 0.3566 L-Isoleucine + 0.3405 L-Leucine + 0.5124 L-Lysine + 0.1019 L-Methionine + 0.1823 L-Phenylalanine + 0.1085 L-Proline + 0.3055 L-Serine + 0.2045 L-Threonine + 0.02095 L-Tryptophan + 0.1379 L-Tyrosine + 0.203 L-Valine => 59.81 ADP + biomass + 59.81 H+ + 59.806 Phosphate

Biomass reaction protein aggregate reaction for biomass: 0.1364 L-Alanyl-tRNA(Ala) + 0.1349 L-Arginyl-tRNA(Arg) + 0.6245 L-Asparaginyl-tRNA(Asn) + 0.2994 L-Aspartyl-tRNA(Asp) + 0.0674 L-Cysteinyl-tRNA(Cys) + 0.1 N Formylmethionyl tRNA + 0.1353 L-Glutaminyl-tRNA(Gln) + 0.3505 L-Glutamyl-tRNA(Glu) + 0.1827 Glycyl-tRNA(Gly) + 0.1063 L-Histidyl-tRNA(His) + 0.3566 L-Isoleucyl-tRNA(Ile) + 0.3405 L-Leucyl-tRNA(Leu) + 0.5124 L-Lysine-tRNA (Lys) + 0.1019 L-Methionyl-tRNA (Met) + 0.1823 L-Phenylalanyl-tRNA(Phe) + 0.1085 L-Prolyl-tRNA(Pro) + 0.3055 L-Seryl-tRNA(Ser) + 0.2045 L-Threonyl-tRNA(Thr) + 0.02095 L-Tryptophanyl-tRNA(Trp) + 0.1379 L-Tyrosyl-tRNA(Tyr) + 0.203 L-Valyl-tRNA(Val) => protein